Organism: Anaerobiospirillum succiniciproducens DSM 6400
Category: Metabolite Pathway / Metabolic
Propagated by homology from SMP0000925

## Summary
The biosynthesis of folic acid begins as a product of purine nucleotides de novo biosynthesis pathway. Purine nucleotides are involved in a reaction with water through a GTP cyclohydrolase 1 protein complex, resulting in a hydrogen ion, formic acid and 7,8-dihydroneopterin 3-triphosphate. The latter compound is dephosphorylated through a dihydroneopterin triphosphate pyrophosphohydrolase resulting in the release of a pyrophosphate, hydrogen ion and 7,8-dihydroneopterin 3-phosphate. The latter product reacts with water spontaneously resulting in the release of a phosphate and a 7,8 -dihydroneopterin. 7,8 -dihydroneopterin reacts with a dihydroneopterin aldolase, releasing a glycoaldehyde and 6-hydroxymethyl-7,9-dihydropterin. Continuing, 6-hydroxymethyl-7,9-dihydropterin is phosphorylated with a ATP-driven 6-hydroxymethyl-7,8-dihydropterin pyrophosphokinase resulting in a (2-amino-4-hydroxy-7,8-dihydropteridin-6-yl)methyl diphosphate. Chorismate is metabolized by reacting with L-glutamine through a 4-amino-4-deoxychorismate synthase resulting in L-glutamic acid and 4-amino-4-deoxychorismate. The latter product is then catalyzed via an aminodeoxychorismate lyase resulting in pyruvic acid, hydrogen ion and p-aminobenzoic acid. (2-amino-4-hydroxy-7,8-dihydropteridin-6-yl)methyl diphosphate and p-aminobenzoic acid react with the help of a dihydropteroate synthase resulting in pyrophosphate and 7,8-dihydropteroic acid. This compound then reacts with L-glutamic acid through an ATP driven bifunctional folylpolyglutamate synthease / dihydrofolate synthease resulting in a 7,8-dihydrofolate monoglutamate. 7,8-dihydrofolate monoglutamate is then reduced via a NADPH mediated dihydrofolate reductase resulting in a tetrahydrofate which will continue and become a metabolite of the folate pathway

Pathway: Folate Biosynthesis (SMP0429711)